# Arginine biosynthesis - Yersinia pseudotuberculosis IP 32953 (serotype 1)
KEGG pathway ypo00220
Organism: Yersinia pseudotuberculosis IP 32953 (serotype 1) (Prokaryotes > Bacteria > Enterobacteria > Yersinia)
Genes are placed on KEGG's reference pathway by orthology. The organism may not use every step.
Class: Metabolism > Amino acid metabolism

[Ornithine biosynthesis, glutamate => ornithine (module M00028, complete in this genome)]
(1) L-Glutamate => N-Acetyl-L-glutamate. Acetyl-CoA + L-Glutamate <=> CoA + N-Acetyl-L-glutamate (R00259, EC 2.3.1.1). Catalysed by amino-acid N-acetyltransferase: argA (BZ17_3594).
(2) N-Acetyl-L-glutamate => N-Acetyl-L-glutamate 5-phosphate. ATP + N-Acetyl-L-glutamate <=> ADP + N-Acetyl-L-glutamate 5-phosphate (R02649, EC 2.7.2.8). Catalysed by acetylglutamate kinase: argB (BZ17_2485).
(3) N-Acetyl-L-glutamate 5-phosphate => N-Acetyl-L-glutamate 5-semialdehyde. N-Acetyl-L-glutamate 5-semialdehyde + Orthophosphate + NADP+ <=> N-Acetyl-L-glutamate 5-phosphate + NADPH + H+ (R03443, EC 1.2.1.38). Catalysed by N-acetyl-gamma-glutamyl-phosphate reductase: argC (BZ17_2486).
(4) N-Acetyl-L-glutamate 5-semialdehyde => N-Acetylornithine. N-Acetylornithine + 2-Oxoglutarate <=> N-Acetyl-L-glutamate 5-semialdehyde + L-Glutamate (R02283, EC 2.6.1.11). Catalysed by acetylornithine/N-succinyldiaminopimelate aminotransferase: astC (BZ17_2856).
(5) N-Acetylornithine => L-Ornithine. N-Acetylornithine + H2O <=> Acetate + L-Ornithine (R00669, EC 3.5.1.16). Catalysed by acetylornithine deacetylase: argE (BZ17_2487).

[Arginine biosynthesis, ornithine => arginine (module M00844, complete in this genome)]
(1) Carbamoyl phosphate + L-Ornithine => L-Citrulline. Carbamoyl phosphate + L-Ornithine <=> Orthophosphate + L-Citrulline (R01398, EC 2.1.3.3). Catalysed by ornithine carbamoyltransferase: argF (BZ17_2036).
(2) L-Citrulline + L-Aspartate => N-(L-Arginino)succinate. ATP + L-Citrulline + L-Aspartate <=> AMP + Diphosphate + N-(L-Arginino)succinate (R01954, EC 6.3.4.5). Catalysed by argininosuccinate synthase: argG (BZ17_933).
(3) N-(L-Arginino)succinate => L-Arginine + Fumarate. N-(L-Arginino)succinate <=> Fumarate + L-Arginine (R01086, EC 4.3.2.1). Catalysed by argininosuccinate lyase: argH (BZ17_2484).

[Ornithine-ammonia cycle (module M00978, partly present)]
(1) Ammonia => L-Glutamine. ATP + L-Glutamate + Ammonia <=> ADP + Orthophosphate + L-Glutamine (R00253, EC 6.3.1.2). Catalysed by glutamine synthetase: glnA (BZ17_2571).
(2) L-Glutamine => Carbamoyl phosphate. 2 ATP + L-Glutamine + HCO3- + H2O <=> 2 ADP + Orthophosphate + L-Glutamate + Carbamoyl phosphate (R00575, EC 6.3.5.5). Catalysed by carbamoyl-phosphate synthase large subunit: carB (BZ17_1932); carbamoyl-phosphate synthase small subunit: carA (BZ17_1933).
(3) Carbamoyl phosphate => L-Citrulline. Reaction R01398 (argF), as in step 1 of module M00844.
(4) L-Citrulline => N-(L-Arginino)succinate. Reaction R01954 (argG), as in step 2 of module M00844.
(5) N-(L-Arginino)succinate => L-Arginine. Reaction R01086 (argH), as in step 3 of module M00844.
(6) L-Arginine => CO2 + Ammonia. Reaction R13308. No gene is listed for this step.

[Further reactions]
* N-Acetyl-L-citrulline => L-Citrulline. N-Acetyl-L-citrulline + H2O <=> Acetate + L-Citrulline (R09107, EC 3.5.1.16). Catalysed by acetylornithine deacetylase: argE.
* L-Glutamate <=> Ammonia. L-Glutamate + NADP+ + H2O <=> 2-Oxoglutarate + Ammonia + NADPH + H+ (R00248, EC 1.4.1.4). Catalysed by glutamate dehydrogenase (NADP+): gdhA (BZ17_2772).
* L-Glutamine => Ammonia. L-Glutamine + H2O <=> L-Glutamate + Ammonia (R00256, EC 3.5.1.2, 6.3.5.5). Catalysed by glutaminase: glsA (BZ17_3389), glsA (BZ17_534); carbamoyl-phosphate synthase large subunit: carB; carbamoyl-phosphate synthase small subunit: carA.
* Urea => Ammonia + HCO3-. Urea + 2 H2O <=> HCO3- + 2 Ammonia (R13420, EC 3.5.1.5). Catalysed by urease subunit alpha: ureC (BZ17_3686); urease subunit beta: ureB (BZ17_3685); urease subunit gamma: ureA (BZ17_3684).
* 2-Oxoglutarate => L-Glutamate. L-Alanine + 2-Oxoglutarate <=> Pyruvate + L-Glutamate (R00258, EC 2.6.1.2). Catalysed by alanine-synthesizing transaminase: BZ17_4049.
* 2-Oxoglutarate => L-Glutamate. L-Aspartate + 2-Oxoglutarate <=> Oxaloacetate + L-Glutamate (R00355, EC 2.6.1.1). Catalysed by aspartate aminotransferase: aspC (BZ17_1083).

[Modules complete in this genome]
* Ornithine biosynthesis, glutamate => ornithine (M00028)
* Arginine biosynthesis, ornithine => arginine (M00844)
